Glutathione metabolism in Listeria monocytogenes serotype 4b str. 02-1103
Subsystem of 1196171.3 (emmamglass/PATHGENN), a genome-scale metabolic model of Listeria monocytogenes serotype 4b str. 02-1103. It holds 6 reactions and 6 genes.
The model file names no subsystems; reactions are grouped by the subsystem or pathway that their identifiers have in BiGG, VMH, KEGG or MetaCyc, so a group may be only a fragment of its pathway.
The model names genes by KEGG entries, such as lmf:LMOf2365_1588. These are probably homologs, not this organism's own genes.

- NADP + Isocitrate -> NADPH + CO2 + 2-Oxoglutarate in the cytosol. Isocitrate Dehydrogenase (Nadp+) (EC 1.1.1.42), encoded by lmf:LMOf2365_1588.
- R-S-Cysteinylglycine + H2O <-> R-S-Alanine + Glycine in the cytosol. Cytosol Aminopeptidase (EC 3.4.11.1, 3.4.11.2, 3.4.11.23), encoded by sele:ADJ74_08020.
- Cys-Gly + H2O <-> Glycine + L-Cysteine in the cytosol. L-cysteinylglycine dipeptidase (EC 3.4.11.1, 3.4.11.2, 3.4.11.23), encoded by sele:ADJ74_08020.
- ATP + L-Glutamate + L-Cysteine -> gamma-Glutamylcysteine + ADP + Phosphate + H+ in the cytosol. Gamma-Glutamylcysteine Synthetase (EC 6.3.2.2), encoded by lmf:LMOf2365_2760.
- Oxidized glutathione + NADPH + H+ <-> NADP + 2 GSH in the cytosol. Glutathione Reductase (Nadph) (EC 1.6.4.2, 1.8.1.7), encoded by lmf:LMOf2365_1452 or lmf:LMOf2365_0928.
- H2O2 + 2 GSH -> 2 H2O + Oxidized glutathione in the cytosol. GLUTATHIONE PEROXIDASE 6 (EC 1.11.1.9), encoded by lmf:LMOf2365_1004.

Genes: lmf:LMOf2365_1452, lmf:LMOf2365_0928, lmf:LMOf2365_1588, lmf:LMOf2365_2760, lmf:LMOf2365_1004, sele:ADJ74_08020